One subsystem of nim1_transposed_filled_constrained (YahyaFarooqi/AntiGEM), a genome-scale metabolic model of Bacillus subtilis subsp. subtilis str. 168: 9 reactions and 13 genes.
The model file names no subsystems; reactions are grouped by the subsystem or pathway that their identifiers have in BiGG, VMH, KEGG or MetaCyc, so a group may be only a fragment of its pathway.

1. Lipoteichoic acid synthesis  n24   linked  glucose substituted
   2400 CDPglycerol + Diglucosyl 1 2 diacylglycerol + 2400 UDPglucose => 2400 CMP + 4800 H+ + Lipoteichoic acid n24 linked glucose substituted + 2400 UDP  (cytosol)
   MetaNetX MNXR143188

2. Lipoteichoic acid synthesis  n24   linked  N acetylglucosamine substituted
   2400 CDPglycerol + Diglucosyl 1 2 diacylglycerol + 2400 UDP-N-acetyl-D-glucosamine => 2400 CMP + 4800 H+ + Lipoteichoic acid n24 linked N acetyl D glucosamine + 2400 UDP  (cytosol)
   MetaNetX MNXR101086

3. Lipoteichoic acid synthesis  n24   linked  unsubstituted
   2400 CDPglycerol + Diglucosyl 1 2 diacylglycerol => 2400 CMP + 2400 H+ + Lipoteichoic acid n24 linked unsubstituted  (cytosol)
   MetaNetX MNXR101088

4. Lipoteichoic acid synthesis  n24   unliked  D alanine substituted
   2400 D-Alanine + 2400 ATP + 2400 CDPglycerol + Diglucosyl 1 2 diacylglycerol + 2400 H2O => 2400 AMP + 2400 CMP + 4800 H+ + Lipoteichoic acid n24 linked D alanine substituted + 2400 Diphosphate  (cytosol)
   Genes: dltA [BSU38500] and dltB [BSU38510] and dltC [BSU38520] and dltD [BSU38530]
   MetaNetX MNXR101087

5. Peptidoglycan subunit synthesis
   Undecaprenyl-diphospho-N-acetylmuramoyl-(N-acetylglucosamine)-L-ala-D-glu-meso-2,6-diaminopimeloyl-D-ala-D-ala => H+ + Peptidoglycan subunit of Bacillus subtilis + Undecaprenyl diphosphate  (cytosol)
   MetaNetX MNXR143307

6. Glycerol teichoic acid  n45   unlinked  unsubstituted
   45 CDPglycerol + UDP-N-acetyl-D-glucosamine + UDP-N-acetyl-D-mannosamine => 45 CMP + Glycerol teichoic acid n45 unlinked unsubstituted + 46 H+ + UDP + UMP  (cytosol)
   Genes: tagA [BSU35750] and tagB [BSU35760] and tagF [BSU35720] and tagG [BSU35710] and tagH [BSU35700] and tagO [BSU35530]
   MetaNetX MNXR143403

7. Minor teichoic acid synthesis  n30
   30 H2O + 30 UDP N acetyl D galactosamine + 30 UDPglucose => 60 H+ + Minor teichoic acid acetylgalactosamine glucose phosphate n30 + 30 UDP + 30 UMP  (cytosol)
   Genes: ggaA [BSU35690] and ggaB [BSU35680]
   MetaNetX MNXR143409

8. Glycerol teichoic acid  n45   unlinked  D ala substituted
   45 D-Alanine + 45 ATP + 45 CDPglycerol + 45 H2O + UDP-N-acetyl-D-glucosamine + UDP-N-acetyl-D-mannosamine => 45 AMP + 45 CMP + Glycerol teichoic acid n45 unlinked D ala substituted + 91 H+ + 45 Diphosphate + UDP + UMP  (cytosol)
   Genes: dltA [BSU38500] and dltB [BSU38510] and dltC [BSU38520] and dltD [BSU38530] and tagA [BSU35750] and tagB [BSU35760] and tagF [BSU35720] and tagG [BSU35710] and tagH [BSU35700] and tagO [BSU35530]
   MetaNetX MNXR143405

9. Glycerol teichoic acid  n45   unlinked  glucose substituted
   45 CDPglycerol + H2O + UDP-N-acetyl-D-glucosamine + UDP-N-acetyl-D-mannosamine + 45 UDPglucose => 45 CMP + Glycerol teichoic acid n45 unlinked glucose substituted + 91 H+ + 46 UDP + UMP  (cytosol)
   Genes: tagA [BSU35750] and tagB [BSU35760] and tagE [BSU35730] and tagF [BSU35720] and tagG [BSU35710] and tagH [BSU35700] and tagO [BSU35530]
   MetaNetX MNXR143407

Genes: dltA, dltB, dltC, dltD, tagA, tagB, tagF, tagG, tagH, tagO, ggaA, ggaB, tagE

Subsystem: Cell wall